Galactose metabolism - Streptococcus suis P1/7 (serotype 2)
KEGG pathway ssi00052
Organism: Streptococcus suis P1/7 (serotype 2) (Prokaryotes > Bacteria > Bacilli > Streptococcus)
Projected from a reference pathway through KEGG orthologs, so not all of it need apply to this organism.
Class: Metabolism > Carbohydrate metabolism

## Galactose degradation, Leloir pathway, galactose => alpha-D-glucose-1P (module M00632, complete in this genome)
1) D-Galactose <=> alpha-D-Galactose (R10619, EC 5.1.3.3). Catalysed by aldose 1-epimerase: SSU0407.
2) alpha-D-Galactose => alpha-D-Galactose 1-phosphate. ATP + alpha-D-Galactose <=> ADP + alpha-D-Galactose 1-phosphate (R01092, EC 2.7.1.6). Catalysed by galactokinase: galK (SSU0329).
3) alpha-D-Galactose 1-phosphate + UDP-glucose <=> UDP-alpha-D-galactose + D-Glucose 1-phosphate. UDP-glucose + alpha-D-Galactose 1-phosphate <=> D-Glucose 1-phosphate + UDP-alpha-D-galactose (R00955, EC 2.7.7.12). Catalysed by UDPglucose--hexose-1-phosphate uridylyltransferase: galT (SSU0330).
4) UDP-alpha-D-galactose <=> UDP-glucose. UDP-glucose <=> UDP-alpha-D-galactose (R00291, EC 5.1.3.2). Catalysed by UDP-glucose 4-epimerase: galE (SSU1258).

## Further reactions
* UDP-alpha-D-galactose <=> UDP-alpha-D-galactofuranose (R00505, EC 5.4.99.9). Catalysed by UDP-galactopyranose mutase: glf (SSU0563).
* D-Tagatose 6-phosphate <=> D-Tagatose 1,6-bisphosphate. D-Tagatose 6-phosphate + ATP <=> D-Tagatose 1,6-bisphosphate + ADP (R03236, EC 2.7.1.11). Catalysed by 6-phosphofructokinase 1: pfk (SSU0494).
* D-Tagatose 1,6-bisphosphate <=> Glycerone phosphate + D-Glyceraldehyde 3-phosphate (R01069, EC 4.1.2.40). Catalysed by tagatose 1,6-diphosphate aldolase: lacD (SSU0895), lacD2 (SSU1095).
* D-Tagatose 6-phosphate <=> D-Tagatose 1,6-bisphosphate. CTP + D-Tagatose 6-phosphate <=> CDP + D-Tagatose 1,6-bisphosphate (R03237, EC 2.7.1.11). Catalysed by 6-phosphofructokinase 1: pfk.
* D-Tagatose 6-phosphate <=> D-Tagatose 1,6-bisphosphate. UTP + D-Tagatose 6-phosphate <=> UDP + D-Tagatose 1,6-bisphosphate (R03238, EC 2.7.1.11). Catalysed by 6-phosphofructokinase 1: pfk.
* D-Tagatose 6-phosphate <=> D-Tagatose 1,6-bisphosphate. ITP + D-Tagatose 6-phosphate <=> IDP + D-Tagatose 1,6-bisphosphate (R03239, EC 2.7.1.11). Catalysed by 6-phosphofructokinase 1: pfk.
* alpha-D-Glucose <=> alpha-D-Glucose 6-phosphate. ATP + alpha-D-Glucose <=> ADP + alpha-D-Glucose 6-phosphate (R01786, EC 2.7.1.2). Catalysed by glucokinase: glkA (SSU0775).
* Lactose => Lactose 6'-phosphate. Protein N(pi)-phospho-L-histidine + Lactose <=> Protein histidine + Lactose 6'-phosphate (R04393, EC 2.7.1.207). Catalysed by lactose PTS system EIIA component: lacF (SSU0893); lactose PTS system EIICB component: lacE (SSU0892).
* Lactose 6'-phosphate => D-Galactose 6-phosphate. Lactose 6'-phosphate + H2O <=> beta-D-Glucose + D-Galactose 6-phosphate (R03256, EC 3.2.1.85). Catalysed by 6-phospho-beta-galactosidase: lacG (SSU0891).
* D-Galactose 6-phosphate <=> D-Tagatose 6-phosphate (R03240, EC 5.3.1.26). Catalysed by galactose-6-phosphate isomerase: lacA (SSU0899), lacB (SSU0898).
* Galactan => D-Galactose. Galactan + H2O <=> D-Galactose + Galactan (R01105, EC 3.2.1.23). Catalysed by beta-galactosidase: SSU0402.
* alpha-D-Galactosyl-(1->3)-1D-myo-inositol <=> D-Galactose + myo-Inositol. alpha-D-Galactosyl-(1->3)-1D-myo-inositol + H2O <=> myo-Inositol + D-Galactose (R01194, EC 3.2.1.22). Catalysed by alpha-galactosidase: aga (SSU1373), SSU0167.
* Raffinose => Sucrose. Raffinose + H2O <=> D-Galactose + Sucrose (R01103, EC 3.2.1.22). Catalysed by alpha-galactosidase: aga, SSU0167.
* Sucrose => D-Glucose + D-Fructose. Sucrose + H2O <=> D-Fructose + D-Glucose (R00801, EC 3.2.1.26). Catalysed by beta-fructofuranosidase: scrB (SSU1619), SSU1169.
* Raffinose => Melibiose. Raffinose + H2O <=> Melibiose + D-Fructose (R02410, EC 3.2.1.26). Catalysed by beta-fructofuranosidase: scrB, SSU1169.
* Melibiose => D-Galactose + D-Glucose. Melibiose + H2O <=> D-Galactose + D-Glucose (R01101, EC 3.2.1.22). Catalysed by alpha-galactosidase: aga, SSU0167.
* Stachyose => D-Galactose + Raffinose. Stachyose + H2O <=> Raffinose + D-Galactose (R03634, EC 3.2.1.22). Catalysed by alpha-galactosidase: aga, SSU0167.
* Stachyose => D-Gal alpha 1->6D-Gal alpha 1->6D-Glucose. Stachyose + H2O <=> D-Gal alpha 1->6D-Gal alpha 1->6D-Glucose + D-Fructose (R03635, EC 3.2.1.26). Catalysed by beta-fructofuranosidase: scrB, SSU1169.
* D-Gal alpha 1->6D-Gal alpha 1->6D-Glucose => Melibiose + D-Galactose. D-Gal alpha 1->6D-Gal alpha 1->6D-Glucose + H2O <=> D-Galactose + Melibiose (R05549, EC 3.2.1.22). Catalysed by alpha-galactosidase: aga, SSU0167.
* D-Glucose 1-phosphate <=> UDP-glucose. UTP + D-Glucose 1-phosphate <=> Diphosphate + UDP-glucose (R00289, EC 2.7.7.9). Catalysed by UTP--glucose-1-phosphate uridylyltransferase: hasC (SSU1828).
* D-Glucose 1-phosphate <=> alpha-D-Glucose 6-phosphate (R00959, EC 5.4.2.2). Catalysed by phosphoglucomutase: pgmA (SSU0644).
* 3-beta-D-Galactosyl-sn-glycerol <=> Glycerol + D-Galactose. 3-beta-D-Galactosyl-sn-glycerol + H2O <=> D-Galactose + Glycerol (R01104, EC 3.2.1.22). Catalysed by alpha-galactosidase: aga, SSU0167.
* Epimelibiose <=> D-Mannose + D-Galactose. Epimelibiose + H2O <=> D-Mannose + D-Galactose (R01329, EC 3.2.1.22). Catalysed by alpha-galactosidase: aga, SSU0167.
* Melibiitol <=> D-Sorbitol + D-Galactose. Melibiitol + H2O <=> D-Sorbitol + D-Galactose (R02926, EC 3.2.1.22). Catalysed by alpha-galactosidase: aga, SSU0167.
* N-Acetyl-D-galactosamine => N-Acetyl-D-galactosamine 6-phosphate. N-Acetyl-D-galactosamine + Protein N(pi)-phospho-L-histidine <=> N-Acetyl-D-galactosamine 6-phosphate + Protein histidine (R08366, EC 2.7.1.-). Catalysed by N-acetylgalactosamine PTS system EIIA component: SSU1059; N-acetylgalactosamine PTS system EIIB component: agaV (SSU1057); N-acetylgalactosamine PTS system EIIC component: agaW (SSU1056); N-acetylgalactosamine PTS system EIID component: agaD (SSU1055).
* D-Galactosamine 6-phosphate => D-Tagatose 6-phosphate. D-Galactosamine 6-phosphate + H2O <=> D-Tagatose 6-phosphate + Ammonia (R08365, EC 3.5.99.-). Catalysed by D-galactosamine 6-phosphate deaminase/isomerase: agaS (SSU0185).
* D-Galactosamine => D-Galactosamine 6-phosphate. D-Galactosamine + Protein N(pi)-phospho-L-histidine <=> D-Galactosamine 6-phosphate + Protein histidine (R08367, EC 2.7.1.-). Catalysed by N-acetylgalactosamine PTS system EIIA component: SSU1059.

## Modules complete in this genome
* Galactose degradation, Leloir pathway, galactose => alpha-D-glucose-1P (M00632)
* UDP-Gal biosynthesis, Gal => UDP-Gal (M00554)
* UDP-Galf biosynthesis, UDP-Glc => UDP-Galf (M01004)
